Glutamate metabolism in Bacteroides ovatus ATCC 8483
Subsystem of EMBL GEMs Bacteroides ovatus ATCC 8483, a genome-scale metabolic model of Bacteroides ovatus ATCC 8483. It holds 7 reactions and 11 genes.
The model file names no subsystems; reactions are grouped by the subsystem or pathway that their identifiers have in BiGG, VMH, KEGG or MetaCyc, so a group may be only a fragment of its pathway.

1. Glutaminase, EC 6.3.5.5
   L-Glutamine + H2O -> L-Glutamate + Ammonium  (periplasm)
   Genes: ansB or Bovatus_RS05975

2. Glutamine synthetase, EC 6.3.1.2
   ATP + L-Glutamate + Ammonium -> ADP + L-Glutamine + H+ + Phosphate  (cytosol)
   Genes: Bovatus_RS04115 or Bovatus_RS22430

3. Glutaminase, EC 6.3.5.5
   L-Glutamine + H2O -> L-Glutamate + Ammonium  (cytosol)
   Genes: Bovatus_RS04195 or glsA or ansB

4. Glutamate Decarboxylase, EC 4.1.1.15
   L-Glutamate + H+ -> 4-Aminobutanoate + CO2  (cytosol)
   Genes: Bovatus_RS13150

5. Glutamate dehydrogenase  NAD, EC 1.4.1.4
   L-Glutamate + H2O + Nicotinamide adenine dinucleotide -> 2-Oxoglutarate + H+ + Nicotinamide adenine dinucleotide - reduced + Ammonium  (cytosol)
   Genes: Bovatus_RS09870

6. Glutamate dehydrogenase (NADP), EC 1.4.1.4
   L-Glutamate + H2O + Nicotinamide adenine dinucleotide phosphate <-> 2-Oxoglutarate + H+ + Nicotinamide adenine dinucleotide phosphate - reduced + Ammonium  (cytosol)
   Genes: Bovatus_RS09870 or gdhA

7. Glutamate synthase (NADPH), EC 1.4.1.13
   2-Oxoglutarate + L-Glutamine + H+ + Nicotinamide adenine dinucleotide phosphate - reduced -> 2 L-Glutamate + Nicotinamide adenine dinucleotide phosphate  (cytosol)
   Genes: gltB and Bovatus_RS05845

Genes: Bovatus_RS04115, Bovatus_RS22430, Bovatus_RS13150, Bovatus_RS09870, gdhA, Bovatus_RS04195, glsA, ansB, Bovatus_RS05975, gltB, Bovatus_RS05845